Glycolysis / Gluconeogenesis in an organism or community that the file does not name
Subsystem of bin51.fa_assembly.RAST.mdl (vicru93/Community-scale-metabolic-modelling-in-AD), a genome-scale metabolic model of an organism or community that the file does not name. It holds 10 reactions and 31 genes.
The model file names no subsystems; reactions are grouped by the subsystem or pathway that their identifiers have in BiGG, VMH, KEGG or MetaCyc, so a group may be only a fragment of its pathway.

1. GTP:oxaloacetate carboxy-lyase (adding GTP;phosphoenolpyruvate-forming), EC 4.1.1.32
   Oxaloacetate + GTP => CO2 + GDP + Phosphoenolpyruvate  (cytosol)
   Genes: bin51.fa_assembly.RAST.CDS.1001 and bin51.fa_assembly.RAST.CDS.1001_mRNA

2. D-glyceraldehyde-3-phosphate aldose-ketose-isomerase, EC 5.3.1.1
   Glyceraldehyde3-phosphate <=> Glycerone-phosphate  (cytosol)
   Genes: bin51.fa_assembly.RAST.CDS.1173 and bin51.fa_assembly.RAST.CDS.1173_mRNA

3. 2-Phospho-D-glycerate 2,3-phosphomutase, EC 5.4.2.1, 5.4.2.11, 5.4.2.12
   2-Phospho-D-glycerate <=> 3-Phosphoglycerate  (cytosol)
   Genes: bin51.fa_assembly.RAST.CDS.1172 and bin51.fa_assembly.RAST.CDS.1172_mRNA

4. ATP:3-phospho-D-glycerate 1-phosphotransferase, EC 2.7.2.3
   ATP + 3-Phosphoglycerate <=> ADP + 1,3-Bisphospho-D-glycerate  (cytosol)
   Genes: bin51.fa_assembly.RAST.CDS.1174 and bin51.fa_assembly.RAST.CDS.1174_mRNA and bin51.fa_assembly.RAST.CDS.805 and bin51.fa_assembly.RAST.CDS.805_mRNA

5. Ethanol:NAD+ oxidoreductase, EC 1.1.1.71, 1.1.1.1
   NAD + Ethanol <=> NADH + H+ + Acetaldehyde  (cytosol)
   Genes: bin51.fa_assembly.RAST.CDS.993 and bin51.fa_assembly.RAST.CDS.993_mRNA

6. pyruvate:thiamin diphosphate acetaldehydetransferase (decarboxylating), EC 2.2.1.6, 1.2.4.1, 4.1.1.1
   Pyruvate + TPP + H+ => CO2 + 2-Hydroxyethyl-ThPP  (cytosol)
   Genes: (bin51.fa_assembly.RAST.CDS.1077_mRNA and bin51.fa_assembly.RAST.CDS.1077) or (bin51.fa_assembly.RAST.CDS.11 and bin51.fa_assembly.RAST.CDS.1076_mRNA and bin51.fa_assembly.RAST.CDS.1076 and bin51.fa_assembly.RAST.CDS.11_mRNA)

7. Acetate:CoA ligase (AMP-forming), EC 6.2.1.1
   ATP + CoA + Acetate => PPi + AMP + Acetyl-CoA + H+  (cytosol)
   Genes: bin51.fa_assembly.RAST.CDS.652 and bin51.fa_assembly.RAST.CDS.652_mRNA and bin51.fa_assembly.RAST.CDS.1897_mRNA and bin51.fa_assembly.RAST.CDS.1897 and bin51.fa_assembly.RAST.CDS.1127 and bin51.fa_assembly.RAST.CDS.1127_mRNA

8. D-glucose-6-phosphate aldose-ketose-isomerase, EC 5.3.1.9
   D-glucose-6-phosphate <=> D-fructose-6-phosphate  (cytosol)
   Genes: bin51.fa_assembly.RAST.CDS.586 and bin51.fa_assembly.RAST.CDS.586_mRNA

9. D-glucose 1-epimerase, EC 5.1.3.3
   D-Glucose <=> beta-D-Glucose  (cytosol)
   Genes: bin51.fa_assembly.RAST.CDS.1523 and bin51.fa_assembly.RAST.CDS.1523_mRNA

10. pyruvate:ferredoxin 2-oxidoreductase (CoA-acetylating), EC 1.2.7.1, 1.2.7.-
   CoA + Pyruvate + 2 Oxidizedferredoxin => CO2 + Acetyl-CoA + H+ + 2 Reducedferredoxin  (cytosol)
   Genes: bin51.fa_assembly.RAST.CDS.1125 or bin51.fa_assembly.RAST.CDS.1124 or bin51.fa_assembly.RAST.CDS.1123